Pyruvate metabolism in Enterococcus faecalis T10
Subsystem of AGORA2 Enterococcus faecalis T10, a genome-scale metabolic model of Enterococcus faecalis T10, version 2.01. It holds 17 reactions and 22 genes.

1. acetaldehyde dehydrogenase (acetylating), EC 1.2.1.10
   Acetaldehyde + Coenzyme A + Nicotinamide adenine dinucleotide ⇌ Acetyl-CoA + proton + Nicotinamide adenine dinucleotide - reduced  (cytosol)
   Genes: WMW_RS06780 or WMW_RS10165

2. Acetyl-CoA:carbon-dioxide ligase (ADP-forming), EC 6.4.1.2
   Acetyl-CoA + Carboxybiotin-carboxyl-carrier protein → Holocarboxylase (biotin covalent bound to Lys residue of apoC) + Malonyl-CoA  (cytosol)
   Genes: WMW_RS14695 and WMW_RS14690

3. Pyruvate-flavodoxin oxidoreductase (EC 1.2.7.-), EC 1.2.7.1
   Acetyl-CoA + Carbon dioxide + Reduced ferredoxin ⇌ Coenzyme A + Oxidized ferredoxin + proton + Pyruvate  (cytosol)
   Genes: WMW_RS11805 or WMW_RS13200

4. pyruvate formate lyase, EC 2.3.1.54
   Coenzyme A + Pyruvate → Acetyl-CoA + Formate  (cytosol)
   Genes: WMW_RS10110 or WMW_RS10105

5. phosphotransacetylase, EC 2.3.1.8
   Acetyl-CoA + hydrogenphosphate ⇌ Acetyl phosphate + Coenzyme A  (cytosol)
   Genes: WMW_RS07025

6. acetate kinase, EC 2.7.2.1
   Acetate + ATP ⇌ Acetyl phosphate + ADP  (cytosol)
   Genes: WMW_RS11525

7. alcohol dehydrogenase (glycerol), EC 1.1.1.1
   D-Glyceraldehyde + proton + Nicotinamide adenine dinucleotide - reduced ⇌ Glycerol + Nicotinamide adenine dinucleotide  (cytosol)
   Genes: WMW_RS10210 or WMW_RS06780

8. alcohol dehydrogenase (butanol), EC 1.1.1.-
   butanol + Nicotinamide adenine dinucleotide ⇌ Butanal + proton + Nicotinamide adenine dinucleotide - reduced  (cytosol)
   Genes: unknown gene and WMW_RS04260

9. Dihydroxyacetone phosphotransferase, EC 2.7.1.121
   glycerone + Phosphoenolpyruvate → Dihydroxyacetone phosphate + Pyruvate  (cytosol)
   Genes: WMW_RS09170 or WMW_RS09170 or WMW_RS09180 or WMW_RS09175

10. Methylglyoxal Synthase, EC 4.2.3.3
   Dihydroxyacetone phosphate → methylglyoxal + hydrogenphosphate  (cytosol)
   Genes: WMW_RS06975

11. Lactoylglutathione Lyase, EC 4.4.1.5
   Reduced glutathione + methylglyoxal → (R)-S-lactoylglutathionate(1-)  (cytosol)
   Genes: WMW_RS08070

12. Hydroxyacylglutathione Hydrolase, EC 3.1.2.6
   Water + (R)-S-lactoylglutathionate(1-) → Reduced glutathione + proton + D-lactate  (cytosol)
   Genes: WMW_RS12815

13. Lactaldehyde Dehydrogenase, EC 1.2.1.22
   Water + (S)-lactaldehyde + Nicotinamide adenine dinucleotide → 2 proton + L-lactate + Nicotinamide adenine dinucleotide - reduced  (cytosol)
   Genes: WMW_RS04540

14. L-Lactate dehydrogenase, irreversible
   2 Ferricytochrome c + L-lactate → 2 Ferrocytochrome C + 2 proton + Pyruvate  (cytosol)
   Genes: WMW_RS04545 or WMW_RS05555

15. L-Lactate dehydrogenase (ubiquinone), EC 1.1.2.3
   L-lactate + Ubiquinone-8 → Pyruvate + Ubiquinol-8  (cytosol)
   Genes: WMW_RS04545 or WMW_RS05555

16. L-Lactate dehydrogenase (menaquinone), EC 1.1.2.3
   L-lactate + Menaquinone 8 → Menaquinol 8 + Pyruvate  (cytosol)
   Genes: WMW_RS04545 or WMW_RS05555

17. Malic Enzyme (NADP), EC 1.1.1.40
   L-malate + Nicotinamide adenine dinucleotide phosphate → Carbon dioxide + Nicotinamide adenine dinucleotide phosphate - reduced + Pyruvate  (cytosol)
   Genes: WMW_RS08375